reducedModel-iJO-EX_glc(e)-aerobic (zakandrewking/optSwap): Pentose Phosphate Pathway
Organism: Escherichia coli str. K-12 substr. MG1655
12 reactions and 15 genes.

1. glucose 6-phosphate dehydrogenase, EC 1.1.1.363, 1.1.1.49
   D-Glucose 6-phosphate + Nicotinamide adenine dinucleotide phosphate => 6-phospho-D-glucono-1,5-lactone + H+ + Nicotinamide adenine dinucleotide phosphate - reduced  (cytosol)
   Genes: zwf [b1852]

2. 6-phosphogluconolactonase, EC 3.1.1.31
   6-phospho-D-glucono-1,5-lactone + H2O => 6-Phospho-D-gluconate + H+  (cytosol)
   Genes: pgl [b0767]

3. 6-phosphogluconate dehydratase, EC 4.2.1.12
   6-Phospho-D-gluconate => 2-Dehydro-3-deoxy-D-gluconate 6-phosphate + H2O  (cytosol)
   Genes: edd [b1851]

4. 2-dehydro-3-deoxy-phosphogluconate aldolase, EC 4.1.2.14, 4.1.2.55
   2-Dehydro-3-deoxy-D-gluconate 6-phosphate => Glyceraldehyde 3-phosphate + Pyruvate  (cytosol)
   Genes: eda [b1850]

5. transaldolase, EC 2.2.1.2
   Glyceraldehyde 3-phosphate + Sedoheptulose 7-phosphate <=> D-Erythrose 4-phosphate + D-Fructose 6-phosphate  (cytosol)
   Genes: talA [b2464] or talB [b0008]

6. transketolase, EC 2.2.1.1
   D-Erythrose 4-phosphate + D-Xylulose 5-phosphate <=> D-Fructose 6-phosphate + Glyceraldehyde 3-phosphate  (cytosol)
   Genes: tktA [b2935] or tktB [b2465]

7. transketolase, EC 2.2.1.1
   alpha-D-Ribose 5-phosphate + D-Xylulose 5-phosphate <=> Glyceraldehyde 3-phosphate + Sedoheptulose 7-phosphate  (cytosol)
   Genes: tktA [b2935] or tktB [b2465]

8. phosphofructokinase (s7p), EC 2.7.1, 2.7.1.11
   ATP + Sedoheptulose 7-phosphate => ADP + H+ + Sedoheptulose 1,7-bisphosphate  (cytosol)
   Genes: pfkA [b3916]

9. Sedoheptulose 1,7-bisphosphate D-glyceraldehyde-3-phosphate-lyase, EC 4.1.2, 4.1.2.13
   Sedoheptulose 1,7-bisphosphate => Dihydroxyacetone phosphate + D-Erythrose 4-phosphate  (cytosol)
   Genes: fbaA [b2925]

10. phosphogluconate dehydrogenase, EC 1.1.1.351, 1.1.1.44
   6-Phospho-D-gluconate + Nicotinamide adenine dinucleotide phosphate => CO2 + Nicotinamide adenine dinucleotide phosphate - reduced + D-Ribulose 5-phosphate  (cytosol)
   Genes: gnd [b2029]

11. ribulose 5-phosphate 3-epimerase, EC 5.1.3.1
   D-Ribulose 5-phosphate <=> D-Xylulose 5-phosphate  (cytosol)
   Genes: sgcE [b4301] or rpe [b3386]

12. ribose-5-phosphate isomerase, EC 5.3.1.6
   alpha-D-Ribose 5-phosphate <=> D-Ribulose 5-phosphate  (cytosol)
   Genes: rpiA [b2914] or rpiB [b4090]